Cardiolipin Biosynthesis CL(10:0/16:0/22:0/25:0) (SMP0178241, PW179933)

Organism: Homo sapiens
Category: Metabolic

Reactions among these elements
1. Dihydroxyacetone phosphate + NADH => Glycerol 3-phosphate + NAD; catalyst: Glycerol-3-phosphate dehydrogenase [NAD(+)], cytoplasmic (GPD1)
2. Decanoyl-CoA + Glycerol 3-phosphate => Coenzyme A + LysoPA(10:0/0:0); catalyst: Glycerol-3-phosphate acyltransferase (GPAM), glycerol-3-phosphate acyltransferase

Proteins
Glycerol-3-phosphate dehydrogenase [NAD(+)], cytoplasmic (GPD1, P21695); 1-Acyl-sn-glycerol-3-phosphate acyltransferase epsilon (AGPAT5, Q9NUQ2); Phosphatidate cytidylyltransferase 2 (CDS2, O95674); CDP-diacylglycerol--glycerol-3-phosphate 3-phosphatidyltransferase, mitochondrial (PGS1, Q32NB8); Phosphatidylglycerophosphatase and protein-tyrosine phosphatase 1 (PTPMT1, Q8WUK0); Cardiolipin synthase (CRLS1, Q9UJA2); Glycerol-3-phosphate acyltransferase

Genes in the diagram
GPAM

Metabolites
CDP-DG(10:0/16:0); CDP-DG(22:0/25:0); Coenzyme A; Cytidine monophosphate; Cytidine triphosphate; Decanoyl-CoA; Dihydroxyacetone phosphate; Glycerol 3-phosphate; Hydrogen Ion; LysoPA(10:0/0:0); NAD; NADH; PA(10:0/16:0); PG(16:0/16:0); PGP(10:0/16:0); Phosphate; Pyrophosphate; Water

Description
Cardiolipin (CL) is an important component of the inner mitochondrial membrane where it constitutes about 20% of the total lipid composition. It is essential for the optimal function of numerous enzymes that are involved in mitochondrial energy metabolism (Wikipedia). Cardiolipin biosynthesis occurs mainly in the mitochondria, but there also exists an alternative synthesis route for CDP-diacylglycerol that takes place in the endoplasmic reticulum. This second route may supplement this pathway. All membrane-localized enzymes are coloured dark green in the image. First, dihydroxyacetone phosphate (or glycerone phosphate) from glycolysis is used by the cytosolic enzyme glycerol-3-phosphate dehydrogenase [NAD(+)] to synthesize sn-glycerol 3-phosphate. Second, the mitochondrial outer membrane enzyme glycerol-3-phosphate acyltransferase esterifies an acyl-group to the sn-1 position of sn-glycerol 3-phosphate to form 1-acyl-sn-glycerol 3-phosphate (lysophosphatidic acid or LPA). Third, the enzyme 1-acyl-sn-glycerol-3-phosphate acyltransferase converts LPA into phosphatidic acid (PA or 1,2-diacyl-sn-glycerol 3-phosphate) by esterifying an acyl-group to the sn-2 position of the glycerol backbone. PA is then transferred to the inner mitochondrial membrane to continue cardiolipin synthesis. Fourth, magnesium-dependent phosphatidate cytidylyltransferase catalyzes the conversion of PA into CDP-diacylglycerol. Fifth, CDP-diacylglycerol--glycerol-3-phosphate 3-phosphatidyltransferase synthesizes phosphatidylglycerophosphate (PGP). Sixth, phosphatidylglycerophosphatase and protein-tyrosine phosphatase dephosphorylates PGP to form phosphatidylglycerol (PG). Last, cardiolipin synthase catalyzes the synthesis of cardiolipin by transferring a phosphatidyl group from a second CDP-diacylglycerol to PG. It requires a divalent metal cation cofactor.

References
PMID 16678169, PMID 21173190, PMID 22409430, PMID 18238778, PMID 16460752, PMID 24549054, PMID 7772607, PMID 14702039, PMID 17974005